Glycine, serine and threonine metabolism - Staphylococcus aureus subsp. aureus JKD6008 (MRSA/VISA)
KEGG pathway suk00260
Organism: Staphylococcus aureus subsp. aureus JKD6008 (MRSA/VISA) (Prokaryotes > Bacteria > Bacilli > Staphylococcus)
Projected from a reference pathway through KEGG orthologs, so not all of it need apply to this organism.
Class: Metabolism > Amino acid metabolism

Serine is derived from 3-phospho-D-glycerate, an intermediate of glycolysis, and glycine is derived from serine. Threonine is an essential amino acid, which animals cannot synthesize. In bacteria and plants, threonine is derived from aspartate.

Threonine biosynthesis, aspartate => homoserine => threonine (module M00018, complete in this genome):
1. L-Aspartate => 4-Phospho-L-aspartate. ATP + L-Aspartate <=> ADP + 4-Phospho-L-aspartate (R00480, EC 2.7.2.4). Catalysed by aspartate kinase: thrA (SAA6008_01292), lysC (SAA6008_01357).
2. 4-Phospho-L-aspartate => L-Aspartate 4-semialdehyde. L-Aspartate 4-semialdehyde + Orthophosphate + NADP+ <=> 4-Phospho-L-aspartate + NADPH + H+ (R02291, EC 1.2.1.11). Catalysed by aspartate-semialdehyde dehydrogenase: asd (SAA6008_01358).
3. L-Aspartate 4-semialdehyde <=> L-Homoserine. L-Homoserine + NAD+ <=> L-Aspartate 4-semialdehyde + NADH + H+ (R01773, EC 1.1.1.3). Catalysed by homoserine dehydrogenase: dhoM (SAA6008_01293). Alternatively: L-Homoserine + NADP+ <=> L-Aspartate 4-semialdehyde + NADPH + H+ (R01775, EC 1.1.1.3). Catalysed by homoserine dehydrogenase: dhoM.
4. L-Homoserine => O-Phospho-L-homoserine. ATP + L-Homoserine <=> ADP + O-Phospho-L-homoserine (R01771, EC 2.7.1.39). Catalysed by homoserine kinase: thrB (SAA6008_01296).
5. O-Phospho-L-homoserine => L-Threonine. O-Phospho-L-homoserine + H2O <=> L-Threonine + Orthophosphate (R01466, EC 4.2.3.1). Catalysed by threonine synthase: thrC (SAA6008_01294).

Betaine biosynthesis, choline => betaine (module M00555, complete in this genome):
1. Choline => Betaine aldehyde. Choline + Acceptor <=> Betaine aldehyde + Reduced acceptor (R01025, EC 1.1.99.1). Catalysed by choline dehydrogenase: betA (SAA6008_02669).
2. Betaine aldehyde => Betaine. Betaine aldehyde + NAD+ + H2O <=> Betaine + NADH + 2 H+ (R02565, EC 1.2.1.8). Catalysed by betaine-aldehyde dehydrogenase: gbsA (SAA6008_02670). Alternatively: Betaine aldehyde + NADP+ + H2O <=> Betaine + NADPH + 2 H+ (R02566, EC 1.2.1.8). Catalysed by betaine-aldehyde dehydrogenase: gbsA.

Glycine cleavage system (module M00621, complete in this genome):
1. Glycine + Lipoylprotein <=> [Protein]-S8-aminomethyldihydrolipoyllysine + CO2 (R03425, EC 1.4.4.2). Catalysed by glycine cleavage system P protein (glycine dehydrogenase) subunit 1: gcvPA (SAA6008_01505); glycine cleavage system P protein (glycine dehydrogenase) subunit 2: gcvPB (SAA6008_01504).
2. [Protein]-S8-aminomethyldihydrolipoyllysine + Tetrahydrofolate <=> Dihydrolipoylprotein + 5,10-Methylenetetrahydrofolate + Ammonia (R04125, EC 2.1.2.10). Catalysed by glycine cleavage system T protein (aminomethyltransferase): gcvT (SAA6008_01506).
3. Dihydrolipoylprotein => Lipoylprotein. Dihydrolipoylprotein + NAD+ <=> Lipoylprotein + NADH + H+ (R03815, EC 1.8.1.4). Catalysed by dihydrolipoyl dehydrogenase: pdhD (SAA6008_01051), lpdA (SAA6008_01488).
4. From the substrate of step 2: Glycine + Tetrahydrofolate => Ammonia + 5,10-Methylenetetrahydrofolate. Glycine + Tetrahydrofolate + NAD+ <=> 5,10-Methylenetetrahydrofolate + Ammonia + CO2 + NADH + H+ (R01221, EC 1.4.1.27). Catalysed by glycine cleavage system P protein (glycine dehydrogenase) subunit 1: gcvPA; glycine cleavage system P protein (glycine dehydrogenase) subunit 2: gcvPB; dihydrolipoyl dehydrogenase: pdhD, lpdA; glycine cleavage system T protein (aminomethyltransferase): gcvT; glycine cleavage system H protein: gcvH (SAA6008_00823).

Further reactions:
Glycine <=> L-Serine. 5,10-Methylenetetrahydrofolate + Glycine + H2O <=> Tetrahydrofolate + L-Serine (R00945, EC 2.1.2.1). Catalysed by glycine hydroxymethyltransferase: glyA (SAA6008_02151).
L-Serine => Pyruvate. L-Serine <=> Pyruvate + Ammonia (R00220, EC 4.3.1.17, 4.3.1.19). Catalysed by L-serine dehydratase: sdaAA (SAA6008_02568), sdaAB (SAA6008_02569); threonine dehydratase: ilvA (SAA6008_01406), ilvA_1 (SAA6008_02099).
3-Phospho-D-glycerate <=> 3-Phosphonooxypyruvate. 3-Phospho-D-glycerate + NAD+ <=> 3-Phosphonooxypyruvate + NADH + H+ (R01513, EC 1.1.1.95). Catalysed by D-3-phosphoglycerate dehydrogenase / 2-oxoglutarate reductase: serA (SAA6008_01692).
L-Cystathionine <=> L-Cysteine. L-Cystathionine + H2O <=> L-Cysteine + Ammonia + 2-Oxobutanoate (R01001, EC 4.4.1.1). Catalysed by cystathionine gamma-lyase / homocysteine desulfhydrase: metB (SAA6008_00464).
L-Threonine <=> Glycine. L-Threonine <=> Glycine + Acetaldehyde (R00751, EC 4.1.2.48). Catalysed by threonine aldolase: gLY1 (SAA6008_01280).
Glycine <=> L-2-Amino-3-oxobutanoic acid. Acetyl-CoA + Glycine <=> CoA + L-2-Amino-3-oxobutanoic acid (R00371, EC 2.3.1.29). Catalysed by glycine C-acetyltransferase: kbl (SAA6008_00556).
Glycine <=> L-Allothreonine. L-Allothreonine <=> Glycine + Acetaldehyde (R06171, EC 4.1.2.48). Catalysed by threonine aldolase: gLY1.
L-Threonine => 2-Oxobutanoate. L-Threonine <=> 2-Oxobutanoate + Ammonia (R00996, EC 4.3.1.19). Catalysed by threonine dehydratase: ilvA, ilvA_1.
L-Serine => L-Tryptophan. L-Serine + Indoleglycerol phosphate <=> L-Tryptophan + D-Glyceraldehyde 3-phosphate + H2O (R02722, EC 4.2.1.20). Catalysed by tryptophan synthase alpha chain: trpA (SAA6008_01338); tryptophan synthase beta chain: trpB (SAA6008_01337).
D-Glycerate => 2-Phospho-D-glycerate. D-Glycerate + ATP <=> 2-Phospho-D-glycerate + ADP (R08572, EC 2.7.1.165). Catalysed by glycerate 2-kinase: SAA6008_00757, glxK (SAA6008_02473).
2-Phospho-D-glycerate <=> 3-Phospho-D-glycerate (R01518, EC 5.4.2.11, 5.4.2.12). Catalysed by 2,3-bisphosphoglycerate-dependent phosphoglycerate mutase: SAA6008_00376, gpm (SAA6008_02457); 2,3-bisphosphoglycerate-independent phosphoglycerate mutase: pgm (SAA6008_00790).

Modules complete in this genome:
Threonine biosynthesis, aspartate => homoserine => threonine (M00018)
Betaine biosynthesis, choline => betaine (M00555)
Glycine cleavage system (M00621)
